iMK_draft05 (jdtibochab/sensitivityAnalysis): Metabolism of other amino acids: Selenoamino acid metabolism
Organism: an organism or community that the file does not name
8 reactions and 23 genes.
The model file names no subsystems; reactions are grouped by the subsystem or pathway that their identifiers have in BiGG, VMH, KEGG or MetaCyc, so a group may be only a fragment of its pathway.

reaction | equation | compartment | EC | gene rule | PMID
Selenocysteine lyase | Pyridoxine 5'-phosphate + Selenocysteine => H+ + L-Alanine + Pyridoxal 5'-phosphate + Selenide | cytosol | - | CylT016732-RA | -
O3-Acetyl-L-serine acetate-lyase (adding hydrogen sulfide) | Acetate + Selenocysteine <=> O-Acetyl-L-serine + Selenide | cytosol | 2.5.1.47 | CylT007532-RA or CylT013674-RA or CylT021242-RA | -
Selenite:ferredoxin oxidoreductase | 7 H+ + 6 Reduced ferredoxin + Selenite => 3 H2O + 6 Oxidized ferredoxin + Selenide | cytosol | - | CylT013872-RA or CylT026760-RA | -
O3-Acetyl-L-serine acetate-lyase (adding hydrogen sulfide), mitochondria | Acetate + Selenocysteine <=> O-Acetyl-L-serine + Selenide | mitochondria | 2.5.1.47 | CylT010070-RA or CylT013398-RA or CylT023532-RA or CylT025807-RA | -
Selenocysteine reductase, chloroplast | Pyridoxine 5'-phosphate + Selenocysteine => H+ + L-Alanine + Pyridoxal 5'-phosphate + Selenide | chloroplast | - | CylT001175-RA or CylT004340-RA or CylT007689-RA or CylT011028-RA or CylT013557-RA | -
Se-Adenosylselenohomocysteine hydrolase | Adenosine + Selenohomocysteine <=> H2O + Se-Adenosylselenohomocysteine | cytosol | 3.3.1.1 | CylT004316-RA or CylT004981-RA or CylT007222-RA or CylT011526-RA or CylT013300-RA or CylT020628-RA | -
Selenomethionine-tRNA ligase | ATP C10H12N5O13P3 + Selenomethionine + TRNA(Met) => AMP C10H12N5O7P + Diphosphate + Selenomethionyl-tRNA(Met) | cytosol | - | CylT006654-RA | -
Selenomethionine methanethiol-lyase (deaminating) | H2O + Selenomethionine => 2-Oxobutanoate + Ammonium + Methaneselenol | cytosol | - | CylT004472-RA | -

Genes: CylT016732-RA, CylT013872-RA, CylT026760-RA, CylT007532-RA, CylT013674-RA, CylT021242-RA, CylT010070-RA, CylT013398-RA, CylT023532-RA, CylT025807-RA, CylT001175-RA, CylT004340-RA, CylT007689-RA, CylT011028-RA, CylT013557-RA, CylT004316-RA, CylT004981-RA, CylT007222-RA, CylT011526-RA, CylT013300-RA, CylT020628-RA, CylT006654-RA, CylT004472-RA